Purine synthesis in Staphylococcus aureus M1565
Subsystem of AGORA2 Staphylococcus aureus M1565, a genome-scale metabolic model of Staphylococcus aureus M1565, version 2.01. It holds 11 reactions and 12 genes.

reaction | equation | compartment | EC | gene rule | PMID
adenylsuccinate lyase | N6-(1,2-Dicarboxyethyl)-AMP ⇌ AMP + Fumarate | cytosol | 4.3.2.2 | UEQ_RS05420 | -
adenylosuccinate lyase | (S)-2-[5-Amino-1-(5-phospho-D-ribosyl)imidazole-4-carboxamido]succinate ⇌ 5-Amino-1-(5-Phospho-D-ribosyl)imidazole-4-carboxamide + Fumarate | cytosol | 4.3.2.2 | UEQ_RS05420 | -
Phosphoribosylaminoimidazolecarboxamide Formyltransferase | 10-Formyltetrahydrofolate + 5-Amino-1-(5-Phospho-D-ribosyl)imidazole-4-carboxamide ⇌ 5-Formamido-1-(5-phospho-D-ribosyl)imidazole-4-carboxamide + 5,6,7,8-Tetrahydrofolate | cytosol | 2.1.2.3 | 1158505.3.1956_12.peg | -
IMP Cyclohydrolase | Water + IMP ⇌ 5-Formamido-1-(5-phospho-D-ribosyl)imidazole-4-carboxamide | cytosol | 2.1.2.3, 3.5.4.10 | 1158505.3.1956_12.peg | -
Glutamine Phosphoribosyldiphosphate Amidotransferase | L-glutamine + Water + 5-Phospho-alpha-D-ribose 1-diphosphate → L-glutamate + Diphosphate + 5-Phospho-beta-D-ribosylamine | cytosol | 2.4.2.14 | 1158505.3.1953.peg | -
phosphoribosylglycinamide synthetase | ATP + Glycine + 5-Phospho-beta-D-ribosylamine → ADP + N1-(5-Phospho-D-ribosyl)glycinamide + proton + hydrogenphosphate | cytosol | 6.3.4.13 | 1158505.3.1957.peg | -
phosphoribosylglycinamide formyltransferase, irreversible | 10-Formyltetrahydrofolate + N1-(5-Phospho-D-ribosyl)glycinamide → N2-Formyl-N1-(5-phospho-D-ribosyl)glycinamide + proton + 5,6,7,8-Tetrahydrofolate | cytosol | 2.1.2.2 | 1158505.3.1955_3.peg | -
Phosphoribosylformylglycinamidine Synthase | ATP + N2-Formyl-N1-(5-phospho-D-ribosyl)glycinamide + L-glutamine + Water → ADP + 2-(Formamido)-N1-(5-phospho-D-ribosyl)acetamidine + L-glutamate + proton + hydrogenphosphate | cytosol | 6.3.5.3 | 1158505.3.1950_7.peg or 1158505.3.1951_6.peg or 1158505.3.1952_5.peg | -
phosphoribosylaminoimidazole synthase | ATP + 2-(Formamido)-N1-(5-phospho-D-ribosyl)acetamidine → ADP + 5-amino-1-(5-phospho-D-ribosyl)imidazole + 2 proton + hydrogenphosphate | cytosol | 6.3.3.1 | 1158505.3.1954_8.peg | -
Phosphoribosylaminoimidazole carboxylase | 5-amino-1-(5-phospho-D-ribosyl)imidazole + ATP + Bicarbonate → 5-amino-1-(5-phospho-D-ribosyl)imidazole-4-carboxylate + ADP + proton + hydrogenphosphate | cytosol | 4.1.1.21 | 1158505.3.1947_22.peg or 1158505.3.1948_15.peg | -
phosphoribosylaminoimidazolesuccinocarboxamide synthase | 5-amino-1-(5-phospho-D-ribosyl)imidazole-4-carboxylate + L-aspartate + ATP → (S)-2-[5-Amino-1-(5-phospho-D-ribosyl)imidazole-4-carboxamido]succinate + ADP + proton + hydrogenphosphate | cytosol | 6.3.2.6 | 1158505.3.1949_10.peg | -

Genes: UEQ_RS05420, 1158505.3.1956_12.peg, 1158505.3.1947_22.peg, 1158505.3.1948_15.peg, 1158505.3.1955_3.peg, 1158505.3.1953.peg, 1158505.3.1957.peg, 1158505.3.1954_8.peg, 1158505.3.1949_10.peg, 1158505.3.1950_7.peg, 1158505.3.1951_6.peg, 1158505.3.1952_5.peg